One subsystem of Arnold2014_WT_Cntl_Loopless_100220 (HAHerrmann/FluxSamplingCol0Fum2), a genome-scale metabolic model of Arabidopsis thaliana: 3 reactions and 5 genes.

1. AMP deaminase, EC 3.5.4.6
   H2O, water + Adenosine 5-phosphate + H+, proton → Inosine 5-phosphate + Ammonia  (cytosol)
   Genes: 2*(FAC1 [AT2G38280])

2. IMP dehydrogenase, EC 1.1.1.205
   NAD+ + H2O, water + Inosine 5-phosphate → NADH + Xanthosine 5-phosphate  (cytosol)
   Genes: AT1G79470 or AT1G16350

3. GMP synthase, EC 6.3.5.2
   Glutamine + H2O, water + ATP + Xanthosine 5-phosphate → Diphosphate, Pyrophosphate + Adenosine 5-phosphate + H+, proton + Guanosine 5-phosphate + Glutamate  (cytosol)
   Genes: AT1G63660

Subsystem: GMP synthesis